One subsystem of GCA_000024265.1 (dienerlab/2026_strain_course), a genome-scale metabolic model of an organism or community that the file does not name: 7 reactions.

reaction | equation | compartment | EC | gene rule | PMID
fumarate reductase | Fumarate + Menaquinol 8 -> Succinate + Menaquinone 8 | cytosol | 1.3.5.1 | - | -
fumarate reductase complex (i.e. FRD, involved in anaerobic respiration, repressed in aerobic respiration) | Succinate + Ubiquinone-8 -> Fumarate + Ubiquinol-8 | cytosol | 1.3.5.1 | - | -
fumarate reductase | Fumarate + 2-Demethylmenaquinol 8 -> Succinate + 2-Demethylmenaquinone 8 | cytosol | 1.3.5.1 | - | -
Succinic dehydrogenase | Succinate + Ubiquinone-6 -> Fumarate + Ubiquinol-6 | cytosol | 1.3.5.1 | - | -
fumarate reductase | Fumarate + Menaquinol6 -> Succinate + Menaquinone6 | cytosol | 1.3.5.1 | - | -
succinate dehydrogenase (menaquinol 7:0 proton) | Fumarate [cytosol] + mql7 [extracellular space] <-> Succinate [cytosol] + Menaquinone 7 [extracellular space] | several | 1.3.5.1 | - | -
succinate dehydrogenase (methylmenaquinol 7: 0proton) | Fumarate [cytosol] + methymenaquinol 7 [extracellular space] -> Succinate [cytosol] + methylmenaquinone 7 [extracellular space] | several | 1.3.5.1 | - | -

Subsystem: aerobic respiration I (cytochrome c)